38289.55 (emmamglass/Bacterial_Pathogens_GENRE_Database): Fatty acid elongation
Organism: Corynebacterium jeikeium
15 reactions and 10 genes.
The model file names no subsystems; reactions are grouped by the subsystem or pathway that their identifiers have in BiGG, VMH, KEGG or MetaCyc, so a group may be only a fragment of its pathway.
Gene identifiers with a prefix, such as coa:DR71_714, appear to be sequence matches in KEGG and can belong to other species.

reaction | equation | compartment | EC | gene rule | PMID
Acetyl-Coa C-Acyltransferase, Putative / 3-Ketoacyl-Coa Thiolase, Putative | Butyryl-CoA + Acetyl-CoA <=> 3-Oxohexanoyl-CoA + CoA | cytosol | 2.3.1.16, 2.3.1.9 | coa:DR71_714 or coa:DR71_1569 or coa:DR71_926 | -
3-Hydroxyacyl-Coa Dehydrogenase (C6:0) | NADH + H+ + 3-Oxohexanoyl-CoA <=> (S)-Hydroxyhexanoyl-CoA + NAD | cytosol | 1.1.1.211, 1.1.1.35 | cbw:RR42_s3042 or coa:DR71_927 | -
Enoyl-Coa Hydratase (C6:0) | (S)-Hydroxyhexanoyl-CoA <=> H2O + (2E)-Hexenoyl-CoA | cytosol | 4.2.1.-, 4.2.1.17, 4.2.1.74 | coa:DR71_550 or coa:DR71_888 or coa:DR71_638 or dex:HWD60_13890 or coa:DR71_927 | -
Palmitoyl-Coa Deacylase | H2O + Palmitoyl-CoA => CoA + H+ + Palmitate | cytosol | 3.1.2.2, 3.1.2.22 | amr:AM1_5232 | -
3-Hydroxyacyl-Coa Dehydrogenase (C16:0) | 3-Oxopalmitoyl-CoA + NADH + H+ <=> (S)-3-Hydroxyhexadecanoyl-CoA + NAD | cytosol | 1.1.1.211, 1.1.1.35 | cbw:RR42_s3042 or coa:DR71_927 | -
Enoyl-Coa Hydratase (C16:0) | (S)-3-Hydroxyhexadecanoyl-CoA <=> H2O + (2E)-Hexadecenoyl-CoA | cytosol | 4.2.1.17, 4.2.1.74 | coa:DR71_550 or coa:DR71_888 or coa:DR71_638 or dex:HWD60_13890 or coa:DR71_927 | -
3-Hydroxyacyl-Coa Dehydrogenase (C8:0) | 3-Oxooctanoyl-CoA + NADH + H+ <=> (S)-Hydroxyoctanoyl-CoA + NAD | cytosol | 1.1.1.211, 1.1.1.35 | cbw:RR42_s3042 or coa:DR71_927 | -
Enoyl-Coa Hydratase (C8:0) | (S)-Hydroxyoctanoyl-CoA <=> H2O + (2E)-Octenoyl-CoA | cytosol | 4.2.1.17, 4.2.1.74 | coa:DR71_550 or coa:DR71_888 or coa:DR71_638 or dex:HWD60_13890 or coa:DR71_927 | -
3-Hydroxyacyl-Coa Dehydrogenase (C10:0) | 3-Oxodecanoyl-CoA + NADH + H+ <=> (S)-Hydroxydecanoyl-CoA + NAD | cytosol | 1.1.1.211, 1.1.1.35 | cbw:RR42_s3042 | -
Enoyl-Coa Hydratase (C10:0) | (S)-Hydroxydecanoyl-CoA <=> H2O + (2E)-Decenoyl-CoA | cytosol | 4.2.1.17, 4.2.1.74 | coa:DR71_550 or coa:DR71_888 or coa:DR71_638 or dex:HWD60_13890 or coa:DR71_927 | -
3-Hydroxyacyl-Coa Dehydrogenase (C12:0) | 3-Oxododecanoyl-CoA + NADH + H+ <=> (S)-3-Hydroxydodecanoyl-CoA + NAD | cytosol | 1.1.1.211, 1.1.1.35 | cbw:RR42_s3042 or coa:DR71_927 | -
Enoyl-Coa Hydratase (C12:0) | (S)-3-Hydroxydodecanoyl-CoA <=> H2O + (2E)-Dodecenoyl-CoA | cytosol | 4.2.1.17, 4.2.1.74 | coa:DR71_550 or coa:DR71_888 or coa:DR71_638 or dex:HWD60_13890 or coa:DR71_927 | -
3-Hydroxyacyl-Coa Dehydrogenase (C14:0) | 3-Oxotetradecanoyl-CoA + NADH + H+ <=> (S)-3-Hydroxytetradecanoyl-CoA + NAD | cytosol | 1.1.1.211, 1.1.1.35 | cbw:RR42_s3042 or coa:DR71_927 | -
Enoyl-Coa Hydratase (C14:0) | (S)-3-Hydroxytetradecanoyl-CoA <=> H2O + (2E)-Tetradecenoyl-CoA | cytosol | 4.2.1.17, 4.2.1.74 | coa:DR71_550 or coa:DR71_888 or coa:DR71_638 or dex:HWD60_13890 or coa:DR71_927 | -
(3S)-3-Hydroxyacyl-CoA hydro-lyase | (S)-3-Hydroxyacyl-CoA <=> trans-2-Enoyl-CoA + H2O | cytosol | 4.2.1.-, 4.2.1.134, 4.2.1.17 | dex:HWD60_13890 | -